One subsystem of 1496.2546.PATRIC.KEGGprot.bhi (csbl/cdifficile_diet_interactions), a genome-scale metabolic model of an organism or community that the file does not name: 14 reactions and 9 genes.
The model file names no subsystems; reactions are grouped by the subsystem or pathway that their identifiers have in BiGG, VMH, KEGG or MetaCyc, so a group may be only a fragment of its pathway.
Gene identifiers with a prefix, such as cdc:CD196_3246, appear to be sequence matches in KEGG and can belong to other species.

1. 5-Formyltetrahydrofolate Cyclo-Ligase, EC 6.3.3.2
   5-Formyltetrahydrofolate + ATP -> 5-10-Methenyltetrahydrofolate + ADP + Phosphate  (cytosol)
   Genes: cdc:CD196_3246

2. Methenyltetrahydrofolate Cyclohydrolase, EC 3.5.4.9
   H+ + 10-Formyltetrahydrofolate <-> H2O + 5-10-Methenyltetrahydrofolate  (cytosol)
   Genes: pdc:CDIF630_00836

3. Methylenetetrahydrofolate Dehydrogenase (Nadp+), EC 1.5.1.5
   NADPH + 5-10-Methenyltetrahydrofolate <-> NADP + 5-10-Methylenetetrahydrofolate  (cytosol)
   Genes: pdc:CDIF630_00836

4. 5-Methyltetrahydrofolate:Nad+ Oxidoreductase, EC 1.5.1.20
   NADH + H+ + 5-10-Methylenetetrahydrofolate <-> 5-Methyltetrahydrofolate + NAD  (cytosol)
   Genes: tid:Thein_1161 or cdc:CD196_0667

5. 5,10-methylenetetrahydrofolate reductase (FADH)-(NADP), EC 1.5.1.20
   NADPH + H+ + 5-10-Methylenetetrahydrofolate <-> NADP + 5-Methyltetrahydrofolate  (cytosol)
   Genes: tid:Thein_1161 or cdc:CD196_0667

6. 5-Formiminotetrahydrofolate ammonia-lyase (cyclizing), EC 4.3.1.4
   5-Formiminotetrahydrofolate + 2 H+ <-> NH3 + 5-10-Methenyltetrahydrofolate  (cytosol)
   Genes: bbau:AEM51_01765

7. 5-Formyltetrahydrofolate:L-glutamate N-formiminotransferase, EC 2.1.2.5
   L-Glutamate + 5-Formyltetrahydrofolate -> N-Formyl-L-glutamate + H+ + Tetrahydrofolate  (cytosol)
   Genes: bbau:AEM51_01765

8. 5,6,7,8-Tetrahydrofolate:Nadp+ Oxidoreductase, EC 1.5.1.3
   Folate + 2 NADPH + 2 H+ <-> 2 NADP + Tetrahydrofolate  (cytosol)
   Genes: cdc:CD196_0056 or magq:MGMAQ_1565 or pmo:Pmob_0026

9. 5,6,7,8-tetrahydrofolate:NADP+ oxidoreductase, EC 1.5.1.3
   NADP + Tetrahydrofolate <-> NADPH + H+ + Dihydrofolate  (cytosol)
   Genes: cdc:CD196_0056 or magq:MGMAQ_1565 or pmo:Pmob_0026

10. Dihydrofolate:NAD+ oxidoreductase, EC 1.5.1.3
   Dihydrofolate + NAD <-> NADH + H+ + Folate  (cytosol)
   Genes: cdc:CD196_0056 or magq:MGMAQ_1565 or pmo:Pmob_0026

11. 5,6,7,8-Tetrahydrofolate:NAD+ oxidoreductase, EC 1.5.1.3
   2 NAD + Tetrahydrofolate <-> 2 NADH + 2 H+ + Folate  (cytosol)
   Genes: cdc:CD196_0056 or magq:MGMAQ_1565 or pmo:Pmob_0026

12. Dihydrofolate:NADP+ oxidoreductase, EC 1.5.1.3
   NADP + Dihydrofolate <-> NADPH + H+ + Folate  (cytosol)
   Genes: cdc:CD196_0056 or magq:MGMAQ_1565 or pmo:Pmob_0026

13. 5,6,7,8-Tetrahydrofolate:NAD+ oxidoreductase, EC 1.5.1.3
   NADH + H+ + Dihydrofolate <-> NAD + Tetrahydrofolate  (cytosol)
   Genes: cdc:CD196_0056 or magq:MGMAQ_1565 or pmo:Pmob_0026

14. Formate--Tetrahydrofolate Ligase, EC 6.3.4.3
   ATP + Formate + Tetrahydrofolate <-> ADP + Phosphate + 10-Formyltetrahydrofolate  (cytosol)
   Genes: cdf:CD630_07180

Subsystem: One carbon pool by folate